Transport, periplasmatic in Escherichia coli KTE99 (part 5 of 6)
Subsystem of AGORA2 Escherichia coli KTE99, a genome-scale metabolic model of Escherichia coli KTE99, version 2.01. It holds 1141 reactions.

762. MOPS transport via ABC system, periplasmatic (MOPSabcpp)
   ATP [cytosol] + Water [cytosol] + 3-(n-Morpholino)Propanesulfonic Acid [periplasm] -> ADP [cytosol] + proton [cytosol] + 3-(n-Morpholino)Propanesulfonic Acid [cytosol] + hydrogenphosphate [cytosol]

763. Menaquinone 7 secretion, periplasmatic (MQN7tepp)
   Menaquinone 7 [cytosol] -> Menaquinone 7 [periplasm]

764. Menaquinone 7 diffusion extracellular to periplasm (MQN7tex)
   Menaquinone 7 [extracellular space] <-> Menaquinone 7 [periplasm]

765. Morphine 3-Glucuronide diffusion extracellular to periplasm (MRPHN_3GLCtex)
   Morphine 3-Glucuronide [extracellular space] <-> Morphine 3-Glucuronide [periplasm]

766. Glucuronate transport in via proton symport Morphine 3-Glucuronide, periplasmatic (MRPHN_3GLCt2pp)
   proton [periplasm] + Morphine 3-Glucuronide [periplasm] -> proton [cytosol] + Morphine 3-Glucuronide [cytosol]

767. Morphine 6-Glucuronide diffusion extracellular to periplasm (MRPHN_6GLCtex)
   Morphine 6-Glucuronide [extracellular space] <-> Morphine 6-Glucuronide [periplasm]

768. Glucuronate transport in via proton symport Morphine 6-Glucuronide, periplasmatic (MRPHN_6GLCt2pp)
   proton [periplasm] + Morphine 6-Glucuronide [periplasm] -> proton [cytosol] + Morphine 6-Glucuronide [cytosol]

769. beta-glucuronidase reaction product export Morphine, periplasmatic (MRPHNtepp)
   Morphine [cytosol] -> Morphine [periplasm]

770. Morphine diffusion extracellular to periplasm (MRPHNtex)
   Morphine [extracellular space] <-> Morphine [periplasm]

771. methanesulfonate diffusion extracellular to periplasm (MSO3tex)
   methanesulfonate [extracellular space] <-> methanesulfonate [periplasm]

772. methanesulfonate transport via ABC system (periplasm), periplasmatic (MSO3abcpp)
   ATP [cytosol] + Water [cytosol] + methanesulfonate [periplasm] -> ADP [cytosol] + proton [cytosol] + methanesulfonate [cytosol] + hydrogenphosphate [cytosol]

773. Transport of Thf, Extracellular , periplasmatic (MTHFTepp)
   5-Methyltetrahydrofolate [cytosol] -> 5-Methyltetrahydrofolate [periplasm]

774. Metronidazole Beta-D-Glucuronide diffusion extracellular to periplasm (MTZ_GLCtex)
   Metronidazole Beta-D-Glucuronide [extracellular space] <-> Metronidazole Beta-D-Glucuronide [periplasm]

775. Glucuronate transport in via proton symport Metronidazole Beta-D-Glucuronide, periplasmatic (MTZ_GLCt2pp)
   proton [periplasm] + Metronidazole Beta-D-Glucuronide [periplasm] -> proton [cytosol] + Metronidazole Beta-D-Glucuronide [cytosol]

776. beta-glucuronidase reaction product export Metronidazole, periplasmatic (MTZtepp)
   Metronidazole [cytosol] -> Metronidazole [periplasm]

777. Metronidazole diffusion extracellular to periplasm (MTZtex)
   Metronidazole [extracellular space] <-> Metronidazole [periplasm]

778. Sodium diffusion extracellular to periplasm (NA1tex)
   Sodium [extracellular space] <-> Sodium [periplasm]

779. Nicotinic acid transport by proton symport reversible, periplasmatic (NACt2rpp)
   proton [cytosol] + Nicotinate [cytosol] <-> proton [periplasm] + Nicotinate [periplasm]

780. Nicotinate diffusion extracellular to periplasm (NACtex)
   Nicotinate [extracellular space] <-> Nicotinate [periplasm]

781. Sodium Proton Antiporter (H:Na Is 1:1), periplasmatic (NAt3_1pp)
   proton [periplasm] + Sodium [cytosol] <-> proton [cytosol] + Sodium [periplasm]

782. Nicotinamide transport by proton symport reversible, periplasmatic (NCAMt2rpp)
   proton [cytosol] + Nicotinamide [cytosol] <-> proton [periplasm] + Nicotinamide [periplasm]

783. Nicotinamide diffusion extracellular to periplasm (NCAMtex)
   Nicotinamide [extracellular space] <-> Nicotinamide [periplasm]

784. Transport of Ammonium ion, periplasmatic (NH4tbpp)
   Ammonium [periplasm] <-> Ammonium [cytosol]

785. Ammonium diffusion extracellular to periplasm (NH4tex)
   Ammonium [extracellular space] <-> Ammonium [periplasm]

786. NMN diffusion extracellular to periplasm (NMNtex)
   NMN [extracellular space] <-> NMN [periplasm]

787. NMN permease, periplasmatic (NMNPpp)
   NMN [periplasm] -> NMN [cytosol]

788. Nitrite diffusion extracellular to periplasm (NO2tex)
   Nitrite [extracellular space] <-> Nitrite [periplasm]

789. nitrite transport in via proton symport, irreversible, periplasmatic (NO2t2pp)
   proton [periplasm] + Nitrite [periplasm] -> proton [cytosol] + Nitrite [cytosol]

790. nitrate transport in via nitrite antiport, periplasmatic (NO3t7pp)
   Nitrite [cytosol] + Nitrate [periplasm] -> Nitrite [periplasm] + Nitrate [cytosol]

791. Nitrate diffusion extracellular to periplasm (NO3tex)
   Nitrate [extracellular space] <-> Nitrate [periplasm]

792. nitrate transport via ABC system, periplasmatic (NO3abcpp), EC 3.6.3.26
   ATP [cytosol] + Water [cytosol] + Nitrate [periplasm] -> ADP [cytosol] + proton [cytosol] + Nitrate [cytosol] + hydrogenphosphate [cytosol]

793. nitrate transport in via proton symport, periplasmatic (NO3t2pp)
   proton [periplasm] + Nitrate [periplasm] -> proton [cytosol] + Nitrate [cytosol]

794. Nisoldipine (M5) Glucuronide diffusion extracellular to periplasm (NSLDP_M5_GLCtex)
   Nisoldipine (M5) Glucuronide [extracellular space] <-> Nisoldipine (M5) Glucuronide [periplasm]

795. Glucuronate transport in via proton symport Nisoldipine (M5) Glucuronide, periplasmatic (NSLDP_M5_GLCt2pp)
   proton [periplasm] + Nisoldipine (M5) Glucuronide [periplasm] -> proton [cytosol] + Nisoldipine (M5) Glucuronide [cytosol]

796. beta-glucuronidase reaction product export Nisoldipine (M5), periplasmatic (NSLDP_M5tepp)
   Nisoldipine (M5) [cytosol] -> Nisoldipine (M5) [periplasm]

797. Nisoldipine (M5) diffusion extracellular to periplasm (NSLDP_M5tex)
   Nisoldipine (M5) [extracellular space] <-> Nisoldipine (M5) [periplasm]

798. Norverapamil Glucuronide diffusion extracellular to periplasm (NVERP_GLCtex)
   Norverapamil Glucuronide [extracellular space] <-> Norverapamil Glucuronide [periplasm]

799. Glucuronate transport in via proton symport Norverapamil Glucuronide, periplasmatic (NVERP_GLCt2pp)
   proton [periplasm] + Norverapamil Glucuronide [periplasm] -> proton [cytosol] + Norverapamil Glucuronide [cytosol]

800. Norverapamil diffusion extracellular to periplasm (NVERPtex)
   Norverapamil [extracellular space] <-> Norverapamil [periplasm]

801. N-Hydroxylated Phenacetin Glucuronide diffusion extracellular to periplasm (N_OH_PHTN_GLCtex)
   N-Hydroxylated Phenacetin Glucuronide [extracellular space] <-> N-Hydroxylated Phenacetin Glucuronide [periplasm]

802. Glucuronate transport in via proton symport N-Hydroxylated Phenacetin Glucuronide, periplasmatic (N_OH_PHTN_GLCt2pp)
   N-Hydroxylated Phenacetin Glucuronide [periplasm] + proton [periplasm] -> N-Hydroxylated Phenacetin Glucuronide [cytosol] + proton [cytosol]

803. beta-glucuronidase reaction product export N-Hydroxylated Phenacetin, periplasmatic (N_OH_PHTNtepp)
   N-Hydroxylated Phenacetin [cytosol] -> N-Hydroxylated Phenacetin [periplasm]

804. N-Hydroxylated Phenacetin diffusion extracellular to periplasm (N_OH_PHTNtex)
   N-Hydroxylated Phenacetin [extracellular space] <-> N-Hydroxylated Phenacetin [periplasm]

805. O2 transport in via diffusion, periplasmatic (O2t5ipp)
   O2 [periplasm] -> O2 [cytosol]

806. O2 diffusion extracellular to periplasm (O2tex)
   O2 [extracellular space] <-> O2 [periplasm]

807. octadecanoate (n-C18:0) diffusion extracellular to periplasm (OCDCAtex)
   octadecanoate (n-C18:0) [extracellular space] <-> octadecanoate (n-C18:0) [periplasm]

808. Octadecanoate transport via proton symport, periplasmatic (OCDCAt2pp)
   proton [periplasm] + octadecanoate (n-C18:0) [periplasm] -> proton [cytosol] + octadecanoate (n-C18:0) [cytosol]

809. O-Desmethylepigalantamine Glucuronide diffusion extracellular to periplasm (ODSM_EGLTMN_GLCtex)
   O-Desmethylepigalantamine Glucuronide [extracellular space] <-> O-Desmethylepigalantamine Glucuronide [periplasm]

810. Glucuronate transport in via proton symport O-Desmethylepigalantamine Glucuronide, periplasmatic (ODSM_EGLTMN_GLCt2pp)
   proton [periplasm] + O-Desmethylepigalantamine Glucuronide [periplasm] -> proton [cytosol] + O-Desmethylepigalantamine Glucuronide [cytosol]

811. beta-glucuronidase reaction product export O-Desmethylepigalantamine, periplasmatic (ODSM_EGLTMNtepp)
   O-Desmethylepigalantamine [cytosol] -> O-Desmethylepigalantamine [periplasm]

812. O-Desmethylepigalantamine diffusion extracellular to periplasm (ODSM_EGLTMNtex)
   O-Desmethylepigalantamine [extracellular space] <-> O-Desmethylepigalantamine [periplasm]

813. O-Desmethylgalantamine Glucuronide diffusion extracellular to periplasm (ODSM_GLTMN_GLCtex)
   O-Desmethylgalantamine Glucuronide [extracellular space] <-> O-Desmethylgalantamine Glucuronide [periplasm]

814. Glucuronate transport in via proton symport O-Desmethylgalantamine Glucuronide, periplasmatic (ODSM_GLTMN_GLCt2pp)
   proton [periplasm] + O-Desmethylgalantamine Glucuronide [periplasm] -> proton [cytosol] + O-Desmethylgalantamine Glucuronide [cytosol]

815. beta-glucuronidase reaction product export O-Desmethylgalantamine, periplasmatic (ODSM_GLTMNtepp)
   O-Desmethylgalantamine [cytosol] -> O-Desmethylgalantamine [periplasm]

816. O-Desmethylgalantamine diffusion extracellular to periplasm (ODSM_GLTMNtex)
   O-Desmethylgalantamine [extracellular space] <-> O-Desmethylgalantamine [periplasm]

817. Etravarine Monohydroxylated Glucuronide (M7) diffusion extracellular to periplasm (OH_ETR_GLCtex)
   Etravarine Monohydroxylated Glucuronide (M7) [extracellular space] <-> Etravarine Monohydroxylated Glucuronide (M7) [periplasm]

818. Glucuronate transport in via proton symport Etravarine Monohydroxylated Glucuronide (M7), periplasmatic (OH_ETR_GLCt2pp)
   proton [periplasm] + Etravarine Monohydroxylated Glucuronide (M7) [periplasm] -> proton [cytosol] + Etravarine Monohydroxylated Glucuronide (M7) [cytosol]

819. beta-glucuronidase reaction product export Etravarine Monohydroxylated (M1  M2  M3), periplasmatic (OH_ETRtepp)
   Etravarine Monohydroxylated (M1, M2, M3) [cytosol] -> Etravarine Monohydroxylated (M1, M2, M3) [periplasm]

820. Etravarine Monohydroxylated (M1, M2, M3) diffusion extracellular to periplasm (OH_ETRtex)
   Etravarine Monohydroxylated (M1, M2, M3) [extracellular space] <-> Etravarine Monohydroxylated (M1, M2, M3) [periplasm]

821. Phenobarbital O-Glucuronide diffusion extracellular to periplasm (OH_PBL_GLCtex)
   Phenobarbital O-Glucuronide [extracellular space] <-> Phenobarbital O-Glucuronide [periplasm]

822. Glucuronate transport in via proton symport Phenobarbital O-Glucuronide, periplasmatic (OH_PBL_GLCt2pp)
   proton [periplasm] + Phenobarbital O-Glucuronide [periplasm] -> proton [cytosol] + Phenobarbital O-Glucuronide [cytosol]

823. beta-glucuronidase reaction product export P-Hydroxyphenobarbital, periplasmatic (OH_PBLtepp)
   P-Hydroxyphenobarbital [cytosol] -> P-Hydroxyphenobarbital [periplasm]

824. P-Hydroxyphenobarbital diffusion extracellular to periplasm (OH_PBLtex)
   P-Hydroxyphenobarbital [extracellular space] <-> P-Hydroxyphenobarbital [periplasm]

825. Oxalate secretion by diffusion, periplasmatic (OXAtepp)
   oxalate(2-) [cytosol] -> oxalate(2-) [periplasm]

826. oxalate(2-) diffusion extracellular to periplasm (OXAtex)
   oxalate(2-) [extracellular space] <-> oxalate(2-) [periplasm]

827. phenylacetate diffusion extracellular to periplasm (PACtex)
   phenylacetate [extracellular space] <-> phenylacetate [periplasm]

828. phenylacetate transport in via proton symporter, periplasmatic (PACt2rpp)
   proton [periplasm] + phenylacetate [periplasm] <-> proton [cytosol] + phenylacetate [cytosol]

829. Lead diffusion extracellular to periplasm (PBtex)
   Lead [extracellular space] <-> Lead [periplasm]

830. Lead (Pb+2) ABC transporter, periplasmatic (PBtpp)
   ATP [cytosol] + Water [cytosol] + Lead [cytosol] -> ADP [cytosol] + proton [cytosol] + Lead [periplasm] + hydrogenphosphate [cytosol]

831. p-Cresol diffusion extracellular to periplasm (PCRESOLtex)
   p-Cresol [extracellular space] <-> p-Cresol [periplasm]

832. p-cresol transport via proton symport, periplasmatic (PCRESOLt2rpp)
   proton [periplasm] + p-Cresol [periplasm] <-> proton [cytosol] + p-Cresol [cytosol]

833. Protoheme diffusion extracellular to periplasm (PHEMEtex)
   Protoheme [extracellular space] <-> Protoheme [periplasm]

834. Heme transport via ABC system, periplasmatic (HEMEtipp)
   ATP [cytosol] + Water [cytosol] + Protoheme [periplasm] -> ADP [cytosol] + proton [cytosol] + Protoheme [cytosol] + hydrogenphosphate [cytosol]

835. L-phenylalanine diffusion extracellular to periplasm (PHE_Ltex)
   L-phenylalanine [extracellular space] <-> L-phenylalanine [periplasm]

836. L-phenylalanine transport via proton symport, periplasmatic (PHEt2pp)
   proton [periplasm] + L-phenylalanine [periplasm] -> proton [cytosol] + L-phenylalanine [cytosol]

837. Transport of L-Phenylalanine  via Diffusion, periplasmatic (PHEtecpp)
   L-phenylalanine [periplasm] <-> L-phenylalanine [cytosol]

838. 3-(3-Hydroxyphenyl)Propionate Glucuronide diffusion extracellular to periplasm (PHPPA_GLCtex)
   3-(3-Hydroxyphenyl)Propionate Glucuronide [extracellular space] <-> 3-(3-Hydroxyphenyl)Propionate Glucuronide [periplasm]

839. Glucuronate transport in via proton symport 3-(3-Hydroxyphenyl)Propionate Glucuronide, periplasmatic (PHPPA_GLCt2pp)
   proton [periplasm] + 3-(3-Hydroxyphenyl)Propionate Glucuronide [periplasm] -> proton [cytosol] + 3-(3-Hydroxyphenyl)Propionate Glucuronide [cytosol]

840. beta-glucuronidase reaction product export 3-(3-hydroxyphenyl)propionate, periplasmatic (PHPPAtepp)
   p-hydroxyphenylpropionic acid [cytosol] -> p-hydroxyphenylpropionic acid [periplasm]

841. p-hydroxyphenylpropionic acid diffusion extracellular to periplasm (PHPPAtex)
   p-hydroxyphenylpropionic acid [extracellular space] <-> p-hydroxyphenylpropionic acid [periplasm]

842. Phenacetin Glucuronide diffusion extracellular to periplasm (PHTN_GLCtex)
   Phenacetin Glucuronide [extracellular space] <-> Phenacetin Glucuronide [periplasm]

843. Glucuronate transport in via proton symport Phenacetin Glucuronide, periplasmatic (PHTN_GLCt2pp)
   proton [periplasm] + Phenacetin Glucuronide [periplasm] -> proton [cytosol] + Phenacetin Glucuronide [cytosol]

844. Pimelate diffusion extracellular to periplasm (PIMEtex)
   Pimelate [extracellular space] <-> Pimelate [periplasm]

845. pimelate transport via diffusion, reversible, periplasmatic (PIMEtrpp)
   Pimelate [periplasm] <-> Pimelate [cytosol]

846. phosphate transport via ABC system, periplasmatic (PIabcpp)
   ATP [cytosol] + Water [cytosol] + hydrogenphosphate [periplasm] -> ADP [cytosol] + proton [cytosol] + 2 hydrogenphosphate [cytosol]

847. PIt6b irreversible, periplasmatic (PIt6bipp)
   proton [periplasm] + hydrogenphosphate [periplasm] -> proton [cytosol] + hydrogenphosphate [cytosol]

848. PIt7ir, periplasmatic (PIt7irpp)
   3 Sodium [periplasm] + hydrogenphosphate [periplasm] -> 3 Sodium [cytosol] + hydrogenphosphate [cytosol]

849. hydrogenphosphate diffusion extracellular to periplasm (PItex)
   hydrogenphosphate [extracellular space] <-> hydrogenphosphate [periplasm]

850. (R)-Pantothenate diffusion extracellular to periplasm (PNTO_Rtex)
   (R)-Pantothenate [extracellular space] <-> (R)-Pantothenate [periplasm]

851. Pantothenate sodium symporter, periplasmatic (PNTOt4pp)
   Sodium [periplasm] + (R)-Pantothenate [periplasm] -> Sodium [cytosol] + (R)-Pantothenate [cytosol]

852. Propionate transport via proton symport reversible, periplasmatic (PPAt2rpp)
   proton [cytosol] + Propionate [cytosol] <-> proton [periplasm] + Propionate [periplasm]

853. propionate diffusion extracellular to periplasm (PPAtex)
   Propionate [extracellular space] <-> Propionate [periplasm]

854. Diphosphate exporter, periplasmatic (PPItepp)
   Diphosphate [cytosol] -> Diphosphate [periplasm]

855. Diphosphate diffusion extracellular to periplasm (PPItex)
   Diphosphate [extracellular space] <-> Diphosphate [periplasm]

856. Phenylpropanoate diffusion extracellular to periplasm (PPPNtex)
   Phenylpropanoate [extracellular space] <-> Phenylpropanoate [periplasm]

857. 3-phenylpropionate transport via proton symport, reversible, periplasmatic (PPPNt2rpp)
   proton [periplasm] + Phenylpropanoate [periplasm] <-> proton [cytosol] + Phenylpropanoate [cytosol]

858. Probenecid Acyl Beta-D-Glucuronide diffusion extracellular to periplasm (PROB_GLCtex)
   Probenecid Acyl Beta-D-Glucuronide [extracellular space] <-> Probenecid Acyl Beta-D-Glucuronide [periplasm]

859. Glucuronate transport in via proton symport Probenecid Acyl Beta-D-Glucuronide, periplasmatic (PROB_GLCt2pp)
   proton [periplasm] + Probenecid Acyl Beta-D-Glucuronide [periplasm] -> proton [cytosol] + Probenecid Acyl Beta-D-Glucuronide [cytosol]

860. beta-glucuronidase reaction product export Probenecid, periplasmatic (PROBtepp)
   Probenecid [cytosol] -> Probenecid [periplasm]

861. Probenecid diffusion extracellular to periplasm (PROBtex)
   Probenecid [extracellular space] <-> Probenecid [periplasm]

862. Prontosil Glucuronide diffusion extracellular to periplasm (PRONT_GLCtex)
   Prontosil Glucuronide [extracellular space] <-> Prontosil Glucuronide [periplasm]

863. Glucuronate transport in via proton symport Prontosil Glucuronide, periplasmatic (PRONT_GLCt2pp)
   proton [periplasm] + Prontosil Glucuronide [periplasm] -> proton [cytosol] + Prontosil Glucuronide [cytosol]

864. beta-glucuronidase reaction product export Prontosil, periplasmatic (PRONTtepp)
   Prontosil [cytosol] -> Prontosil [periplasm]

865. Prontosil diffusion extracellular to periplasm (PRONTtex)
   Prontosil [extracellular space] <-> Prontosil [periplasm]

866. Propranolol Glucuronide diffusion extracellular to periplasm (PROPL_GLCtex)
   Propranolol Glucuronide [extracellular space] <-> Propranolol Glucuronide [periplasm]

867. Glucuronate transport in via proton symport Propranolol Glucuronide, periplasmatic (PROPL_GLCt2pp)
   proton [periplasm] + Propranolol Glucuronide [periplasm] -> proton [cytosol] + Propranolol Glucuronide [cytosol]

868. beta-glucuronidase reaction product export Propranolol, periplasmatic (PROPLtepp)
   Propranolol [cytosol] -> Propranolol [periplasm]

869. Propranolol diffusion extracellular to periplasm (PROPLtex)
   Propranolol [extracellular space] <-> Propranolol [periplasm]

870. L-proline diffusion extracellular to periplasm (PRO_Ltex)
   L-proline [extracellular space] <-> L-proline [periplasm]

871. Transport of Proline via Pat4, periplasmatic (PROPAT4tepp)
   L-proline [periplasm] <-> L-proline [cytosol]

872. L-proline transport via ABC system, periplasmatic (PROabcpp)
   ATP [cytosol] + Water [cytosol] + L-proline [periplasm] -> ADP [cytosol] + proton [cytosol] + hydrogenphosphate [cytosol] + L-proline [cytosol]

873. L proline transport in via proton symport, periplasmatic (PROt2pp)
   proton [periplasm] + L-proline [periplasm] -> proton [cytosol] + L-proline [cytosol]

874. Na+/Proline-L Symporter, periplasmatic (PROt4pp)
   Sodium [periplasm] + L-proline [periplasm] -> Sodium [cytosol] + L-proline [cytosol]

875. Paroxetine Mii Glucuronide diffusion extracellular to periplasm (PRX_MII_GLCtex)
   Paroxetine Mii Glucuronide [extracellular space] <-> Paroxetine Mii Glucuronide [periplasm]

876. Glucuronate transport in via proton symport Paroxetine Mii Glucuronide, periplasmatic (PRX_MII_GLCt2pp)
   proton [periplasm] + Paroxetine Mii Glucuronide [periplasm] -> proton [cytosol] + Paroxetine Mii Glucuronide [cytosol]

877. beta-glucuronidase reaction product export Paroxetine Mii, periplasmatic (PRX_MIItepp)
   Paroxetine Mii [cytosol] -> Paroxetine Mii [periplasm]

878. Paroxetine Mii diffusion extracellular to periplasm (PRX_MIItex)
   Paroxetine Mii [extracellular space] <-> Paroxetine Mii [periplasm]

879. Paroxetine Mi Glucuronide diffusion extracellular to periplasm (PRX_MI_GLCtex)
   Paroxetine Mi Glucuronide [extracellular space] <-> Paroxetine Mi Glucuronide [periplasm]

880. Glucuronate transport in via proton symport Paroxetine Mi Glucuronide, periplasmatic (PRX_MI_GLCt2pp)
   proton [periplasm] + Paroxetine Mi Glucuronide [periplasm] -> proton [cytosol] + Paroxetine Mi Glucuronide [cytosol]

881. beta-glucuronidase reaction product export Paroxetine Mi, periplasmatic (PRX_MItepp)
   Paroxetine Mi [cytosol] -> Paroxetine Mi [periplasm]

882. Paroxetine Mi diffusion extracellular to periplasm (PRX_MItex)
   Paroxetine Mi [extracellular space] <-> Paroxetine Mi [periplasm]

883. pitavastatin-glucuronide diffusion extracellular to periplasm (PTVSTGLUCtex)
   pitavastatin-glucuronide [extracellular space] <-> pitavastatin-glucuronide [periplasm]

884. Glucuronate transport in via proton symport pitavastatin-glucuronide, periplasmatic (PTVSTGLUCt2pp)
   proton [periplasm] + pitavastatin-glucuronide [periplasm] -> proton [cytosol] + pitavastatin-glucuronide [cytosol]

885. beta-glucuronidase reaction product export pitavastatin, periplasmatic (PTVSTtepp)
   pitavastatin [cytosol] -> pitavastatin [periplasm]

886. pitavastatin diffusion extracellular to periplasm (PTVSTtex)
   pitavastatin [extracellular space] <-> pitavastatin [periplasm]

887. pravastatin glucuronide diffusion extracellular to periplasm (PVSGLUCtex)
   pravastatin glucuronide [extracellular space] <-> pravastatin glucuronide [periplasm]

888. Glucuronate transport in via proton symport pravastatin glucuronide, periplasmatic (PVSGLUCt2pp)
   proton [periplasm] + pravastatin glucuronide [periplasm] -> proton [cytosol] + pravastatin glucuronide [cytosol]

889. beta-glucuronidase reaction product export pravastatin, periplasmatic (PVStepp)
   pravastatin [cytosol] -> pravastatin [periplasm]

890. pravastatin diffusion extracellular to periplasm (PVStex)
   pravastatin [extracellular space] <-> pravastatin [periplasm]

891. Pyridoxamine diffusion extracellular to periplasm (PYDAMtex)
   Pyridoxamine [extracellular space] <-> Pyridoxamine [periplasm]

892. Pyridoxamine transport via ECF transporter, periplasmatic (PYDAMabcpp)
   ATP [cytosol] + Water [cytosol] + Pyridoxamine [periplasm] -> ADP [cytosol] + proton [cytosol] + hydrogenphosphate [cytosol] + Pyridoxamine [cytosol]

893. Pyridoxine diffusion extracellular to periplasm (PYDXNtex)
   Pyridoxine [extracellular space] <-> Pyridoxine [periplasm]

894. Pyridoxine transport via ECF transporter, periplasmatic (PYDXNabcpp)
   ATP [cytosol] + Water [cytosol] + Pyridoxine [periplasm] -> ADP [cytosol] + proton [cytosol] + hydrogenphosphate [cytosol] + Pyridoxine [cytosol]

895. Pyridoxal diffusion extracellular to periplasm (PYDXtex)
   Pyridoxal [extracellular space] <-> Pyridoxal [periplasm]

896. Pyridoxal transport via ECF transporter, periplasmatic (PYDXabcpp)
   ATP [cytosol] + Water [cytosol] + Pyridoxal [periplasm] -> ADP [cytosol] + proton [cytosol] + hydrogenphosphate [cytosol] + Pyridoxal [cytosol]

897. Lactam N-Glucuronide Of R406 diffusion extracellular to periplasm (R406_GLCtex)
   Lactam N-Glucuronide Of R406 [extracellular space] <-> Lactam N-Glucuronide Of R406 [periplasm]

898. Glucuronate transport in via proton symport Lactam N-Glucuronide Of R406, periplasmatic (R406_GLCt2pp)
   proton [periplasm] + Lactam N-Glucuronide Of R406 [periplasm] -> proton [cytosol] + Lactam N-Glucuronide Of R406 [cytosol]

899. beta-glucuronidase reaction product export R406, periplasmatic (R406tepp)
   R406 [cytosol] -> R406 [periplasm]

900. R406 diffusion extracellular to periplasm (R406tex)
   R406 [extracellular space] <-> R406 [periplasm]

901. Glucuronide R529 diffusion extracellular to periplasm (R529_GLCtex)
   Glucuronide R529 [extracellular space] <-> Glucuronide R529 [periplasm]

902. Glucuronate transport in via proton symport Glucuronide R529, periplasmatic (R529_GLCt2pp)
   proton [periplasm] + Glucuronide R529 [periplasm] -> proton [cytosol] + Glucuronide R529 [cytosol]

903. beta-glucuronidase reaction product export R529, periplasmatic (R529tepp)
   R529 [cytosol] -> R529 [periplasm]

904. R529 diffusion extracellular to periplasm (R529tex)
   R529 [extracellular space] <-> R529 [periplasm]

905. R788 (Fostamatinib) diffusion extracellular to periplasm (R788tex)
   R788 (Fostamatinib) [extracellular space] <-> R788 (Fostamatinib) [periplasm]

906. regorafenib-N-?î?Ö-glucuronide diffusion extracellular to periplasm (REGFNB_GLCtex)
   regorafenib-N-ß-glucuronide [extracellular space] <-> regorafenib-N-ß-glucuronide [periplasm]

907. Glucuronate transport in via proton symport regorafenib-glucuronide, periplasmatic (REGFNB_GLCt2pp)
   proton [periplasm] + regorafenib-N-ß-glucuronide [periplasm] -> proton [cytosol] + regorafenib-N-ß-glucuronide [cytosol]

908. beta-glucuronidase reaction product export regorafenib, periplasmatic (REGFNBtepp)
   Regorafenib [cytosol] -> Regorafenib [periplasm]

909. Regorafenib diffusion extracellular to periplasm (REGFNBtex)
   Regorafenib [extracellular space] <-> Regorafenib [periplasm]

910. Repaglinide Acyl-Beta-D-Glucuronide diffusion extracellular to periplasm (REP_GLCtex)
   Repaglinide Acyl-Beta-D-Glucuronide [extracellular space] <-> Repaglinide Acyl-Beta-D-Glucuronide [periplasm]

911. Glucuronate transport in via proton symport Repaglinide Acyl-Beta-D-Glucuronide, periplasmatic (REP_GLCt2pp)
   proton [periplasm] + Repaglinide Acyl-Beta-D-Glucuronide [periplasm] -> proton [cytosol] + Repaglinide Acyl-Beta-D-Glucuronide [cytosol]

912. beta-glucuronidase reaction product export Repaglinide, periplasmatic (REPtepp)
   Repaglinide [cytosol] -> Repaglinide [periplasm]

913. Repaglinide diffusion extracellular to periplasm (REPtex)
   Repaglinide [extracellular space] <-> Repaglinide [periplasm]

914. Riboflavin diffusion extracellular to periplasm (RIBFLVtex)
   Riboflavin [extracellular space] <-> Riboflavin [periplasm]

915. riboflavin transport in via proton symport reversible, periplasmatic (RIBFLVt2rpp)
   proton [periplasm] + Riboflavin [periplasm] <-> proton [cytosol] + Riboflavin [cytosol]

916. D-ribose diffusion extracellular to periplasm (RIB_Dtex)
   D-ribose [extracellular space] <-> D-ribose [periplasm]

917. D-ribose transport via ABC system, periplasmatic (RIBabcpp), EC 3.6.3.17
   ATP [cytosol] + Water [cytosol] + D-ribose [periplasm] -> ADP [cytosol] + proton [cytosol] + hydrogenphosphate [cytosol] + D-ribose [cytosol]

918. D-ribose transport out via ABC system, periplasmatic (RIBABCtepp)
   ATP [cytosol] + Water [cytosol] + D-ribose [cytosol] -> ADP [cytosol] + proton [cytosol] + hydrogenphosphate [cytosol] + D-ribose [periplasm]

919. L-Rhamnose diffusion extracellular to periplasm (RMNtex)
   L-Rhamnose [extracellular space] <-> L-Rhamnose [periplasm]

920. L-rhamnose transport via proton symport, periplasmatic (RMNt2pp)
   proton [periplasm] + L-Rhamnose [periplasm] <-> proton [cytosol] + L-Rhamnose [cytosol]

921. SKF 104557 Carbamyl Glucuronide diffusion extracellular to periplasm (RPN_104557_CB_GLCtex)
   SKF 104557 Carbamyl Glucuronide [extracellular space] <-> SKF 104557 Carbamyl Glucuronide [periplasm]

922. Glucuronate transport in via proton symport SKF 104557 Carbamyl Glucuronide, periplasmatic (RPN_104557_CB_GLCt2pp)
   proton [periplasm] + SKF 104557 Carbamyl Glucuronide [periplasm] -> proton [cytosol] + SKF 104557 Carbamyl Glucuronide [cytosol]

923. beta-glucuronidase reaction product export SKF 104557  (N-Despropyl Ropinirole), periplasmatic (RPN_104557tepp)
   SKF 104557 (N-Despropyl Ropinirole) [cytosol] -> SKF 104557 (N-Despropyl Ropinirole) [periplasm]

924. SKF 104557  (N-Despropyl Ropinirole) diffusion extracellular to periplasm (RPN_104557tex)
   SKF 104557 (N-Despropyl Ropinirole) [extracellular space] <-> SKF 104557 (N-Despropyl Ropinirole) [periplasm]

925. SKF 96990 Glucuronide diffusion extracellular to periplasm (RPN_96990_GLCtex)
   SKF 96990 Glucuronide [extracellular space] <-> SKF 96990 Glucuronide [periplasm]

926. Glucuronate transport in via proton symport SKF 96990 Glucuronide, periplasmatic (RPN_96990_GLCt2pp)
   proton [periplasm] + SKF 96990 Glucuronide [periplasm] -> proton [cytosol] + SKF 96990 Glucuronide [cytosol]

927. beta-glucuronidase reaction product export SKF 96990, periplasmatic (RPN_96990tepp)
   SKF 96990 [cytosol] -> SKF 96990 [periplasm]

928. SKF 96990 diffusion extracellular to periplasm (RPN_96990tex)
   SKF 96990 [extracellular space] <-> SKF 96990 [periplasm]

929. SKF 89124 Glucuronide diffusion extracellular to periplasm (RPN_OH_GLCtex)
   SKF 89124 Glucuronide [extracellular space] <-> SKF 89124 Glucuronide [periplasm]

930. Glucuronate transport in via proton symport SKF 89124 Glucuronide, periplasmatic (RPN_OH_GLCt2pp)
   proton [periplasm] + SKF 89124 Glucuronide [periplasm] -> proton [cytosol] + SKF 89124 Glucuronide [cytosol]

931. beta-glucuronidase reaction product export Hydroxy Ropinirole, periplasmatic (RPN_OHtepp)
   Hydroxy Ropinirole [cytosol] -> Hydroxy Ropinirole [periplasm]

932. Hydroxy Ropinirole diffusion extracellular to periplasm (RPN_OHtex)
   Hydroxy Ropinirole [extracellular space] <-> Hydroxy Ropinirole [periplasm]

933. rosuvastatin-glucuronide diffusion extracellular to periplasm (RSVGLUCtex)
   rosuvastatin-glucuronide [extracellular space] <-> rosuvastatin-glucuronide [periplasm]

934. Glucuronate transport in via proton symport rosuvastatin-glucuronide, periplasmatic (RSVGLUCt2pp)
   proton [periplasm] + rosuvastatin-glucuronide [periplasm] -> proton [cytosol] + rosuvastatin-glucuronide [cytosol]

935. beta-glucuronidase reaction product export rosuvastatin, periplasmatic (RSVtepp)
   rosuvastatin [cytosol] -> rosuvastatin [periplasm]

936. rosuvastatin diffusion extracellular to periplasm (RSVtex)
   rosuvastatin [extracellular space] <-> rosuvastatin [periplasm]

937. R-6-Hydroxywarfarin Glucuronate diffusion extracellular to periplasm (R_6OH_WARF_GLCtex)
   R-6-Hydroxywarfarin Glucuronate [extracellular space] <-> R-6-Hydroxywarfarin Glucuronate [periplasm]

938. Glucuronate transport in via proton symport R-6-Hydroxywarfarin Glucuronate, periplasmatic (R_6OH_WARF_GLCt2pp)
   R-6-Hydroxywarfarin Glucuronate [periplasm] + proton [periplasm] -> R-6-Hydroxywarfarin Glucuronate [cytosol] + proton [cytosol]

939. beta-glucuronidase reaction product export R-6-Hydroxywarfarin, periplasmatic (R_6OH_WARFtepp)
   R-6-Hydroxywarfarin [cytosol] -> R-6-Hydroxywarfarin [periplasm]

940. R-6-Hydroxywarfarin diffusion extracellular to periplasm (R_6OH_WARFtex)
   R-6-Hydroxywarfarin [extracellular space] <-> R-6-Hydroxywarfarin [periplasm]

941. R-7-Hydroxy Warfarin Glucuronate diffusion extracellular to periplasm (R_7OH_WARF_GLCtex)
   R-7-Hydroxy Warfarin Glucuronate [extracellular space] <-> R-7-Hydroxy Warfarin Glucuronate [periplasm]

942. Glucuronate transport in via proton symport R-7-Hydroxy Warfarin Glucuronate, periplasmatic (R_7OH_WARF_GLCt2pp)
   R-7-Hydroxy Warfarin Glucuronate [periplasm] + proton [periplasm] -> R-7-Hydroxy Warfarin Glucuronate [cytosol] + proton [cytosol]

943. beta-glucuronidase reaction product export R-7-Hydroxywarfarin, periplasmatic (R_7OH_WARFtepp)
   R-7-Hydroxywarfarin [cytosol] -> R-7-Hydroxywarfarin [periplasm]

944. R-7-Hydroxywarfarin diffusion extracellular to periplasm (R_7OH_WARFtex)
   R-7-Hydroxywarfarin [extracellular space] <-> R-7-Hydroxywarfarin [periplasm]

945. R-8-Hydroxywarfarin Glucuronate diffusion extracellular to periplasm (R_8OH_WARF_GLCtex)
   R-8-Hydroxywarfarin Glucuronate [extracellular space] <-> R-8-Hydroxywarfarin Glucuronate [periplasm]

946. Glucuronate transport in via proton symport R-8-Hydroxywarfarin Glucuronate, periplasmatic (R_8OH_WARF_GLCt2pp)
   R-8-Hydroxywarfarin Glucuronate [periplasm] + proton [periplasm] -> R-8-Hydroxywarfarin Glucuronate [cytosol] + proton [cytosol]

947. beta-glucuronidase reaction product export R-8-Hydroxywarfarin, periplasmatic (R_8OH_WARFtepp)
   R-8-Hydroxywarfarin [cytosol] -> R-8-Hydroxywarfarin [periplasm]

948. R-8-Hydroxywarfarin diffusion extracellular to periplasm (R_8OH_WARFtex)
   R-8-Hydroxywarfarin [extracellular space] <-> R-8-Hydroxywarfarin [periplasm]

949. Salicin diffusion extracellular to periplasm (SALCNtex)
   Salicin [extracellular space] <-> Salicin [periplasm]

950. salicin transport via PEP:Pyr PTS, periplasmatic (SALCptspp)
   Phosphoenolpyruvate [cytosol] + Salicin [periplasm] -> Pyruvate [cytosol] + Salicin 6-phosphate [cytosol]

951. D-glucitol diffusion extracellular to periplasm (SBT_Dtex)
   D-glucitol [extracellular space] <-> D-glucitol [periplasm]

952. D sorbitol transport via PEPPyr PTS, periplasmatic (SBTptspp)
   Phosphoenolpyruvate [cytosol] + D-glucitol [periplasm] -> Pyruvate [cytosol] + D-Sorbitol 6-phosphate [cytosol]

953. beta-glucuronidase reaction product export Sb-611855 (Intermediate Of M3), periplasmatic (SB_611855tepp)
   Sb-611855 (Intermediate Of M3) [cytosol] -> Sb-611855 (Intermediate Of M3) [periplasm]

954. Sb-611855 (Intermediate Of M3) diffusion extracellular to periplasm (SB_611855tex)
   Sb-611855 (Intermediate Of M3) [extracellular space] <-> Sb-611855 (Intermediate Of M3) [periplasm]

955. beta-glucuronidase reaction product export Sb_Y (Intermediate Of M4), periplasmatic (SB_Ytepp)
   Sb_Y (Intermediate Of M4) [cytosol] -> Sb_Y (Intermediate Of M4) [periplasm]

956. Sb_Y (Intermediate Of M4) diffusion extracellular to periplasm (SB_Ytex)
   Sb_Y (Intermediate Of M4) [extracellular space] <-> Sb_Y (Intermediate Of M4) [periplasm]

957. SCH 488128 diffusion extracellular to periplasm (SCH_488128tex)
   SCH 488128 [extracellular space] <-> SCH 488128 [periplasm]

958. Glucuronate transport in via proton symport SCH 488128, periplasmatic (SCH_488128t2pp)
   proton [periplasm] + SCH 488128 [periplasm] -> proton [cytosol] + SCH 488128 [cytosol]

959. SCH 57871 Glucuronide diffusion extracellular to periplasm (SCH_57871_GLCtex)
   SCH 57871 Glucuronide [extracellular space] <-> SCH 57871 Glucuronide [periplasm]

960. Glucuronate transport in via proton symport SCH 57871 Glucuronide, periplasmatic (SCH_57871_GLCt2pp)
   proton [periplasm] + SCH 57871 Glucuronide [periplasm] -> proton [cytosol] + SCH 57871 Glucuronide [cytosol]

961. beta-glucuronidase reaction product export SCH 57871, periplasmatic (SCH_57871tepp)
   SCH 57871 [cytosol] -> SCH 57871 [periplasm]